bin.57 (ParkinsonLab/Chicken_microbiome): glycogen degradation I
Organism: an organism or community that the file does not name
21 reactions and 4 genes.

reaction | equation | compartment | EC | gene rule | PMID
rxn00575_c0: sucrose glucohydrolase | H2O + Sucrose -> D-Glucose + D-Fructose | cytosol | 3.2.1.20 | k141_320031_3817_2189 | -
rxn00216_c0: ATP:D-glucose 6-phosphotransferase | D-Glucose + ATP -> ADP + H+ + D-glucose-6-phosphate | cytosol | 2.7.1.1, 2.7.1.2 | k141_10061_1391_153 | -
rxn00704_c0: alpha-D-Glucose 1-phosphate 1,6-phosphomutase | Glucose-1-phosphate <-> D-glucose-6-phosphate | cytosol | 5.4.2.2, 2.7.5.1 | - | -
rxn08126_c0: Amylomaltase (maltotriose) | Maltose + Amylotriose <-> D-Glucose + Maltotetraose | cytosol | 2.4.1.25, 2.4.1.3 | k141_776051_5040_3589 | -
rxn08127_c0: Amylomaltase (maltotetraose) | Maltose + Maltotetraose <-> D-Glucose + Maltopentaose | cytosol | 2.4.1.25, 2.4.1.3 | k141_776051_5040_3589 | -
rxn08128_c0: Amylomaltase (maltopentaose) | Maltose + Maltopentaose <-> D-Glucose + Maltohexaose | cytosol | 2.4.1.25, 2.4.1.3 | k141_776051_5040_3589 | -
rxn08129_c0: Amylomaltase (maltohexaose) | Maltose + Maltohexaose <-> D-Glucose + Maltoheptaose | cytosol | 2.4.1.25, 2.4.1.3 | k141_776051_5040_3589 | -
rxn00778_c0: D-Ribose 1,5-phosphomutase | Ribose 1-phosphate <-> ribose-5-phosphate | cytosol | 5.4.2.7, 2.7.5.6 | k141_777300_6627_7733 | -
rxn02379_c0: alpha-D-Hexose 1-phosphate 1,6-phosphomutase | alpha-D-Hexose 1-phosphate <-> alpha-D-Hexose 6-phosphate | cytosol | 5.4.2.2, 2.7.5.1 | - | -
rxn05746_c0: Maltodextrin glucosidase (maltotriose) | H2O + Amylotriose -> Maltose + D-Glucose | cytosol | 3.2.1.20 | k141_320031_3817_2189 | -
rxn00022_c0: maltose glucohydrolase | H2O + Maltose -> 2 D-Glucose | cytosol | 3.2.1.20 | k141_320031_3817_2189 | -
rxn09989_c0: Maltodextrin glucosidase (dextrin) | 5 H2O + Dextrin -> 6 D-Glucose | cytosol | 3.2.1.20 | k141_320031_3817_2189 | -
rxn12204_c0: alpha-D-glucose 1,6-phosphomutase | Glucose-1-phosphate <-> beta-D-Glucose 6-phosphate | cytosol | 5.4.2.2, 2.7.5.1 | - | -
rxn15010_c0: maltose glucohydrolase | H2O + alpha-Maltose -> 2 ALPHA-D-GLUCOSE | cytosol | 3.2.1.20 | k141_320031_3817_2189 | -
rxn15249_c0: ATP:alpha-D-glucose 6-phosphotransferase | ATP + ALPHA-D-GLUCOSE -> ADP + H+ + 6-O-phosphonato-alpha-D-glucopyranose | cytosol | 2.7.1.1, 2.7.1.2 | k141_10061_1391_153 | -
rxn15011_c0: maltose glucohydrolase | H2O + beta-Maltose -> 2 ALPHA-D-GLUCOSE | cytosol | 3.2.1.20 | k141_320031_3817_2189 | -
rxn15067_c0: sucrose glucohydrolase | H2O + Sucrose -> beta-D-Glucose + D-Fructose | cytosol | 3.2.1.20 | k141_320031_3817_2189 | -
rxn01169_c0: ATP:beta-D-glucose 6-phosphotransferase | beta-D-Glucose + ATP -> ADP + H+ + beta-D-Glucose 6-phosphate | cytosol | 2.7.1.1, 2.7.1.2 | k141_10061_1391_153 | -
rxn15068_c0: sucrose glucohydrolase | H2O + Sucrose -> D-Fructose + ALPHA-D-GLUCOSE | cytosol | 3.2.1.20 | k141_320031_3817_2189 | -
rxn15115_c0: D-Ribose 1,5-phosphomutase | Ribose 1-phosphate <-> alpha-D-Ribose 5-phosphate | cytosol | 5.4.2.7, 2.7.5.6 | k141_777300_6627_7733 | -
rxn90024_c0: maltodextrin glucosidase | 3 H2O + Maltodextrin -> 4 D-Glucose | cytosol | 3.2.1.20 | k141_320031_3817_2189 | -